Urea cycle in Salmonella enterica subsp enterica serovar Gallinarum str 9184
Subsystem of AGORA2 Salmonella enterica subsp enterica serovar Gallinarum str 9184, a genome-scale metabolic model of Salmonella enterica subsp enterica serovar Gallinarum str 9184, version 2.01. It holds 8 reactions and 19 genes.

- Acetyl-CoA + L-glutamate => N-acetyl-L-glutamate(2-) + CoA + H+ in the cytosol. N-acetylglutamate synthase (EC 2.3.1.1), encoded by 685040.3.2804_1.peg. MetaNetX MNXR30582.
- N(2)-acetyl-L-ornithine + H2O <=> Acetate + Ornithine in the cytosol. Acetylornithine deacetylase, reversible (EC 3.5.1.14, 3.5.1.16), encoded by 685040.3.1523_14.peg or 685040.3.2069_10.peg or 685040.3.2368_8.peg. MetaNetX MNXR30607.
- L-arginine + Glycine <=> guanidinoacetic acid + Ornithine in the cytosol. Glycine Amidinotransferase, Cytosolic (EC 2.1.4.1), encoded by SEEG9184_RS08015 or SEEG9184_RS03165 or WP_001072446.1 or WP_000130175.1 or SEEG9184_RS20905. MetaNetX MNXR100312.
- Carbamoyl phosphate + Ornithine <=> L-citrulline + H+ + phosphate in the cytosol. ornithine carbamoyltransferase (EC 2.1.3.3), encoded by 685040.3.195_21.peg or 685040.3.201_21.peg. MetaNetX MNXR51003.
- H+ + Ornithine => CO2 + Putrescine in the cytosol. Ornithine Decarboxylase (EC 4.1.1.17), encoded by (SEEG9184_RS17270 or WP_001292402.1) or (SEEG9184_RS05750 or WP_000132308.1 or WP_000056601.1 or SEEG9184_RS08625). Rhea 22967; KEGG R00670; MetaNetX MNXR102209.
- S-Adenosylmethioninamine + Putrescine => 5-Methylthioadenosine + H+ + Spermidine in the cytosol. Spermidine Synthase (EC 2.5.1.16), encoded by SEEG9184_RS20060. KEGG R01920; MetaNetX MNXR95860.
- 2-acetamido-5-oxopentanoate + NADP+ + phosphate <=> N-acetyl-L-gamma-glutamyl phosphate(3-) + H+ + NADPH in the cytosol. N-acetyl-g-glutamyl-phosphate reductase (EC 1.2.1.38), encoded by 685040.3.4380.peg. MetaNetX MNXR571.
- L-Glutamate 5-semialdehyde => 1-Pyrroline-5-carboxylate + H2O + H+ in the cytosol. L-Glutamate 5-Semialdehyde Dehydratase (Spontaneous), no gene assigned. Rhea 28237; KEGG R03314; MetaNetX MNXR99897.

Genes: 685040.3.2804_1.peg, 685040.3.1523_14.peg, 685040.3.2069_10.peg, 685040.3.2368_8.peg, 685040.3.4380.peg, SEEG9184_RS08015, SEEG9184_RS03165, WP_001072446.1, WP_000130175.1, SEEG9184_RS20905, 685040.3.195_21.peg, 685040.3.201_21.peg, SEEG9184_RS17270, WP_001292402.1, SEEG9184_RS05750, WP_000132308.1, WP_000056601.1, SEEG9184_RS08625, SEEG9184_RS20060